Organism: Caenorhabditis elegans

Reactions catalysed
PG(18:3(6Z,9Z,12Z)/20:0) + CDP-DG(20:4(5Z,8Z,11Z,14Z)/20:4(5Z,8Z,11Z,14Z)) => CL(18:3(6Z,9Z,12Z)/20:0/20:4(5Z,8Z,11Z,14Z)/20:4(5Z,8Z,11Z,14Z)) + Cytidine monophosphate
PG(18:3(6Z,9Z,12Z)/20:0) + CDP-DG(20:4(5Z,8Z,11Z,14Z)/20:4(8Z,11Z,14Z,17Z)) => CL(18:3(6Z,9Z,12Z)/20:0/20:4(5Z,8Z,11Z,14Z)/20:4(8Z,11Z,14Z,17Z)) + Cytidine monophosphate
PG(18:3(6Z,9Z,12Z)/20:0) + CDP-DG(20:4(5Z,8Z,11Z,14Z)/20:5(5Z,8Z,11Z,14Z,17Z)) => CL(18:3(6Z,9Z,12Z)/20:0/20:4(5Z,8Z,11Z,14Z)/20:5(5Z,8Z,11Z,14Z,17Z)) + Cytidine monophosphate
PG(18:3(6Z,9Z,12Z)/20:0) + CDP-DG(20:4(8Z,11Z,14Z,17Z)/20:4(8Z,11Z,14Z,17Z)) => CL(18:3(6Z,9Z,12Z)/20:0/20:4(8Z,11Z,14Z,17Z)/20:4(8Z,11Z,14Z,17Z)) + Cytidine monophosphate
PG(18:3(6Z,9Z,12Z)/20:0) + CDP-DG(20:4(8Z,11Z,14Z,17Z)/20:5(5Z,8Z,11Z,14Z,17Z)) => CL(18:3(6Z,9Z,12Z)/20:0/20:4(8Z,11Z,14Z,17Z)/20:5(5Z,8Z,11Z,14Z,17Z)) + Cytidine monophosphate
PG(18:3(6Z,9Z,12Z)/20:0) + CDP-DG(20:5(5Z,8Z,11Z,14Z,17Z)/20:5(5Z,8Z,11Z,14Z,17Z)) => CL(18:3(6Z,9Z,12Z)/20:0/20:5(5Z,8Z,11Z,14Z,17Z)/20:5(5Z,8Z,11Z,14Z,17Z)) + Cytidine monophosphate
PG(18:3(6Z,9Z,12Z)/20:3(5Z,8Z,11Z)) + CDP-DG(20:3(5Z,8Z,11Z)/20:3(5Z,8Z,11Z)) => CL(18:3(6Z,9Z,12Z)/20:3(5Z,8Z,11Z)/20:3(5Z,8Z,11Z)/20:3(5Z,8Z,11Z)) + Cytidine monophosphate
PG(18:3(6Z,9Z,12Z)/20:3(5Z,8Z,11Z)) + CDP-DG(20:3(5Z,8Z,11Z)/20:3(8Z,11Z,14Z)) => CL(18:3(6Z,9Z,12Z)/20:3(5Z,8Z,11Z)/20:3(5Z,8Z,11Z)/20:3(8Z,11Z,14Z)) + Cytidine monophosphate
PG(18:3(6Z,9Z,12Z)/20:3(5Z,8Z,11Z)) + CDP-DG(20:3(5Z,8Z,11Z)/20:4(5Z,8Z,11Z,14Z)) => CL(18:3(6Z,9Z,12Z)/20:3(5Z,8Z,11Z)/20:3(5Z,8Z,11Z)/20:4(5Z,8Z,11Z,14Z)) + Cytidine monophosphate
PG(18:3(6Z,9Z,12Z)/20:3(5Z,8Z,11Z)) + CDP-DG(20:3(5Z,8Z,11Z)/20:4(8Z,11Z,14Z,17Z)) => CL(18:3(6Z,9Z,12Z)/20:3(5Z,8Z,11Z)/20:3(5Z,8Z,11Z)/20:4(8Z,11Z,14Z,17Z)) + Cytidine monophosphate
PG(18:3(6Z,9Z,12Z)/20:3(5Z,8Z,11Z)) + CDP-DG(20:3(5Z,8Z,11Z)/20:5(5Z,8Z,11Z,14Z,17Z)) => CL(18:3(6Z,9Z,12Z)/20:3(5Z,8Z,11Z)/20:3(5Z,8Z,11Z)/20:5(5Z,8Z,11Z,14Z,17Z)) + Cytidine monophosphate
PG(18:3(6Z,9Z,12Z)/20:3(5Z,8Z,11Z)) + CDP-DG(20:3(8Z,11Z,14Z)/20:3(8Z,11Z,14Z)) => CL(18:3(6Z,9Z,12Z)/20:3(5Z,8Z,11Z)/20:3(8Z,11Z,14Z)/20:3(8Z,11Z,14Z)) + Cytidine monophosphate
PG(18:3(6Z,9Z,12Z)/20:3(5Z,8Z,11Z)) + CDP-DG(20:3(8Z,11Z,14Z)/20:4(5Z,8Z,11Z,14Z)) => CL(18:3(6Z,9Z,12Z)/20:3(5Z,8Z,11Z)/20:3(8Z,11Z,14Z)/20:4(5Z,8Z,11Z,14Z)) + Cytidine monophosphate
PG(18:3(6Z,9Z,12Z)/20:3(5Z,8Z,11Z)) + CDP-DG(20:3(8Z,11Z,14Z)/20:4(8Z,11Z,14Z,17Z)) => CL(18:3(6Z,9Z,12Z)/20:3(5Z,8Z,11Z)/20:3(8Z,11Z,14Z)/20:4(8Z,11Z,14Z,17Z)) + Cytidine monophosphate
PG(18:3(6Z,9Z,12Z)/20:3(5Z,8Z,11Z)) + CDP-DG(20:3(8Z,11Z,14Z)/20:5(5Z,8Z,11Z,14Z,17Z)) => CL(18:3(6Z,9Z,12Z)/20:3(5Z,8Z,11Z)/20:3(8Z,11Z,14Z)/20:5(5Z,8Z,11Z,14Z,17Z)) + Cytidine monophosphate
PG(18:3(6Z,9Z,12Z)/20:3(5Z,8Z,11Z)) + CDP-DG(20:4(5Z,8Z,11Z,14Z)/20:4(5Z,8Z,11Z,14Z)) => CL(18:3(6Z,9Z,12Z)/20:3(5Z,8Z,11Z)/20:4(5Z,8Z,11Z,14Z)/20:4(5Z,8Z,11Z,14Z)) + Cytidine monophosphate
PG(18:3(6Z,9Z,12Z)/20:3(5Z,8Z,11Z)) + CDP-DG(20:4(5Z,8Z,11Z,14Z)/20:4(8Z,11Z,14Z,17Z)) => CL(18:3(6Z,9Z,12Z)/20:3(5Z,8Z,11Z)/20:4(5Z,8Z,11Z,14Z)/20:4(8Z,11Z,14Z,17Z)) + Cytidine monophosphate
PG(18:3(6Z,9Z,12Z)/20:3(5Z,8Z,11Z)) + CDP-DG(20:4(5Z,8Z,11Z,14Z)/20:5(5Z,8Z,11Z,14Z,17Z)) => CL(18:3(6Z,9Z,12Z)/20:3(5Z,8Z,11Z)/20:4(5Z,8Z,11Z,14Z)/20:5(5Z,8Z,11Z,14Z,17Z)) + Cytidine monophosphate
PG(18:3(6Z,9Z,12Z)/20:3(5Z,8Z,11Z)) + CDP-DG(20:4(8Z,11Z,14Z,17Z)/20:4(8Z,11Z,14Z,17Z)) => CL(18:3(6Z,9Z,12Z)/20:3(5Z,8Z,11Z)/20:4(8Z,11Z,14Z,17Z)/20:4(8Z,11Z,14Z,17Z)) + Cytidine monophosphate
PG(18:3(6Z,9Z,12Z)/20:3(5Z,8Z,11Z)) + CDP-DG(20:4(8Z,11Z,14Z,17Z)/20:5(5Z,8Z,11Z,14Z,17Z)) => CL(18:3(6Z,9Z,12Z)/20:3(5Z,8Z,11Z)/20:4(8Z,11Z,14Z,17Z)/20:5(5Z,8Z,11Z,14Z,17Z)) + Cytidine monophosphate
PG(18:3(6Z,9Z,12Z)/20:3(5Z,8Z,11Z)) + CDP-DG(20:5(5Z,8Z,11Z,14Z,17Z)/20:5(5Z,8Z,11Z,14Z,17Z)) => CL(18:3(6Z,9Z,12Z)/20:3(5Z,8Z,11Z)/20:5(5Z,8Z,11Z,14Z,17Z)/20:5(5Z,8Z,11Z,14Z,17Z)) + Cytidine monophosphate
PG(18:3(6Z,9Z,12Z)/20:3(8Z,11Z,14Z)) + CDP-DG(20:3(8Z,11Z,14Z)/20:3(8Z,11Z,14Z)) => CL(18:3(6Z,9Z,12Z)/20:3(8Z,11Z,14Z)/20:3(8Z,11Z,14Z)/20:3(8Z,11Z,14Z)) + Cytidine monophosphate
PG(18:3(6Z,9Z,12Z)/20:3(8Z,11Z,14Z)) + CDP-DG(20:3(8Z,11Z,14Z)/20:4(5Z,8Z,11Z,14Z)) => CL(18:3(6Z,9Z,12Z)/20:3(8Z,11Z,14Z)/20:3(8Z,11Z,14Z)/20:4(5Z,8Z,11Z,14Z)) + Cytidine monophosphate
PG(18:3(6Z,9Z,12Z)/20:3(8Z,11Z,14Z)) + CDP-DG(20:3(8Z,11Z,14Z)/20:4(8Z,11Z,14Z,17Z)) => CL(18:3(6Z,9Z,12Z)/20:3(8Z,11Z,14Z)/20:3(8Z,11Z,14Z)/20:4(8Z,11Z,14Z,17Z)) + Cytidine monophosphate
PG(18:3(6Z,9Z,12Z)/20:3(8Z,11Z,14Z)) + CDP-DG(20:3(8Z,11Z,14Z)/20:5(5Z,8Z,11Z,14Z,17Z)) => CL(18:3(6Z,9Z,12Z)/20:3(8Z,11Z,14Z)/20:3(8Z,11Z,14Z)/20:5(5Z,8Z,11Z,14Z,17Z)) + Cytidine monophosphate
PG(18:3(6Z,9Z,12Z)/20:3(8Z,11Z,14Z)) + CDP-DG(20:4(5Z,8Z,11Z,14Z)/20:4(5Z,8Z,11Z,14Z)) => CL(18:3(6Z,9Z,12Z)/20:3(8Z,11Z,14Z)/20:4(5Z,8Z,11Z,14Z)/20:4(5Z,8Z,11Z,14Z)) + Cytidine monophosphate
PG(18:3(6Z,9Z,12Z)/20:3(8Z,11Z,14Z)) + CDP-DG(20:4(5Z,8Z,11Z,14Z)/20:4(8Z,11Z,14Z,17Z)) => CL(18:3(6Z,9Z,12Z)/20:3(8Z,11Z,14Z)/20:4(5Z,8Z,11Z,14Z)/20:4(8Z,11Z,14Z,17Z)) + Cytidine monophosphate
PG(18:3(6Z,9Z,12Z)/20:3(8Z,11Z,14Z)) + CDP-DG(20:4(5Z,8Z,11Z,14Z)/20:5(5Z,8Z,11Z,14Z,17Z)) => CL(18:3(6Z,9Z,12Z)/20:3(8Z,11Z,14Z)/20:4(5Z,8Z,11Z,14Z)/20:5(5Z,8Z,11Z,14Z,17Z)) + Cytidine monophosphate
PG(18:3(6Z,9Z,12Z)/20:3(8Z,11Z,14Z)) + CDP-DG(20:4(8Z,11Z,14Z,17Z)/20:4(8Z,11Z,14Z,17Z)) => CL(18:3(6Z,9Z,12Z)/20:3(8Z,11Z,14Z)/20:4(8Z,11Z,14Z,17Z)/20:4(8Z,11Z,14Z,17Z)) + Cytidine monophosphate
PG(18:3(6Z,9Z,12Z)/20:3(8Z,11Z,14Z)) + CDP-DG(20:4(8Z,11Z,14Z,17Z)/20:5(5Z,8Z,11Z,14Z,17Z)) => CL(18:3(6Z,9Z,12Z)/20:3(8Z,11Z,14Z)/20:4(8Z,11Z,14Z,17Z)/20:5(5Z,8Z,11Z,14Z,17Z)) + Cytidine monophosphate
PG(18:3(6Z,9Z,12Z)/20:3(8Z,11Z,14Z)) + CDP-DG(20:5(5Z,8Z,11Z,14Z,17Z)/20:5(5Z,8Z,11Z,14Z,17Z)) => CL(18:3(6Z,9Z,12Z)/20:3(8Z,11Z,14Z)/20:5(5Z,8Z,11Z,14Z,17Z)/20:5(5Z,8Z,11Z,14Z,17Z)) + Cytidine monophosphate
PG(18:3(6Z,9Z,12Z)/20:4(5Z,8Z,11Z,14Z)) + CDP-DG(20:4(5Z,8Z,11Z,14Z)/20:4(5Z,8Z,11Z,14Z)) => CL(18:3(6Z,9Z,12Z)/20:4(5Z,8Z,11Z,14Z)/20:4(5Z,8Z,11Z,14Z)/20:4(5Z,8Z,11Z,14Z)) + Cytidine monophosphate
PG(18:3(6Z,9Z,12Z)/20:4(5Z,8Z,11Z,14Z)) + CDP-DG(20:4(5Z,8Z,11Z,14Z)/20:4(8Z,11Z,14Z,17Z)) => CL(18:3(6Z,9Z,12Z)/20:4(5Z,8Z,11Z,14Z)/20:4(5Z,8Z,11Z,14Z)/20:4(8Z,11Z,14Z,17Z)) + Cytidine monophosphate
PG(18:3(6Z,9Z,12Z)/20:4(5Z,8Z,11Z,14Z)) + CDP-DG(20:4(5Z,8Z,11Z,14Z)/20:5(5Z,8Z,11Z,14Z,17Z)) => CL(18:3(6Z,9Z,12Z)/20:4(5Z,8Z,11Z,14Z)/20:4(5Z,8Z,11Z,14Z)/20:5(5Z,8Z,11Z,14Z,17Z)) + Cytidine monophosphate
PG(18:3(6Z,9Z,12Z)/20:4(5Z,8Z,11Z,14Z)) + CDP-DG(20:4(8Z,11Z,14Z,17Z)/20:4(8Z,11Z,14Z,17Z)) => CL(18:3(6Z,9Z,12Z)/20:4(5Z,8Z,11Z,14Z)/20:4(8Z,11Z,14Z,17Z)/20:4(8Z,11Z,14Z,17Z)) + Cytidine monophosphate
PG(18:3(6Z,9Z,12Z)/20:4(5Z,8Z,11Z,14Z)) + CDP-DG(20:4(8Z,11Z,14Z,17Z)/20:5(5Z,8Z,11Z,14Z,17Z)) => CL(18:3(6Z,9Z,12Z)/20:4(5Z,8Z,11Z,14Z)/20:4(8Z,11Z,14Z,17Z)/20:5(5Z,8Z,11Z,14Z,17Z)) + Cytidine monophosphate
PG(18:3(6Z,9Z,12Z)/20:4(5Z,8Z,11Z,14Z)) + CDP-DG(20:5(5Z,8Z,11Z,14Z,17Z)/20:5(5Z,8Z,11Z,14Z,17Z)) => CL(18:3(6Z,9Z,12Z)/20:4(5Z,8Z,11Z,14Z)/20:5(5Z,8Z,11Z,14Z,17Z)/20:5(5Z,8Z,11Z,14Z,17Z)) + Cytidine monophosphate
PG(18:3(6Z,9Z,12Z)/20:4(8Z,11Z,14Z,17Z)) + CDP-DG(20:4(8Z,11Z,14Z,17Z)/20:4(8Z,11Z,14Z,17Z)) => CL(18:3(6Z,9Z,12Z)/20:4(8Z,11Z,14Z,17Z)/20:4(8Z,11Z,14Z,17Z)/20:4(8Z,11Z,14Z,17Z)) + Cytidine monophosphate
PG(18:3(6Z,9Z,12Z)/20:4(8Z,11Z,14Z,17Z)) + CDP-DG(20:4(8Z,11Z,14Z,17Z)/20:5(5Z,8Z,11Z,14Z,17Z)) => CL(18:3(6Z,9Z,12Z)/20:4(8Z,11Z,14Z,17Z)/20:4(8Z,11Z,14Z,17Z)/20:5(5Z,8Z,11Z,14Z,17Z)) + Cytidine monophosphate
PG(18:3(6Z,9Z,12Z)/20:4(8Z,11Z,14Z,17Z)) + CDP-DG(20:5(5Z,8Z,11Z,14Z,17Z)/20:5(5Z,8Z,11Z,14Z,17Z)) => CL(18:3(6Z,9Z,12Z)/20:4(8Z,11Z,14Z,17Z)/20:5(5Z,8Z,11Z,14Z,17Z)/20:5(5Z,8Z,11Z,14Z,17Z)) + Cytidine monophosphate
PG(18:3(6Z,9Z,12Z)/20:5(5Z,8Z,11Z,14Z,17Z)) + CDP-DG(20:5(5Z,8Z,11Z,14Z,17Z)/20:5(5Z,8Z,11Z,14Z,17Z)) => CL(18:3(6Z,9Z,12Z)/20:5(5Z,8Z,11Z,14Z,17Z)/20:5(5Z,8Z,11Z,14Z,17Z)/20:5(5Z,8Z,11Z,14Z,17Z)) + Cytidine monophosphate
PG(18:3(9Z,12Z,15Z)/18:3(9Z,12Z,15Z)) + CDP-DG(18:3(9Z,12Z,15Z)/18:3(9Z,12Z,15Z)) => CL(18:3(9Z,12Z,15Z)/18:3(9Z,12Z,15Z)/18:3(9Z,12Z,15Z)/18:3(9Z,12Z,15Z)) + Cytidine monophosphate
PG(18:3(9Z,12Z,15Z)/18:3(9Z,12Z,15Z)) + CDP-DG(18:3(9Z,12Z,15Z)/20:0) => CL(18:3(9Z,12Z,15Z)/18:3(9Z,12Z,15Z)/18:3(9Z,12Z,15Z)/20:0) + Cytidine monophosphate
PG(18:3(9Z,12Z,15Z)/18:3(9Z,12Z,15Z)) + CDP-DG(18:3(9Z,12Z,15Z)/20:3(5Z,8Z,11Z)) => CL(18:3(9Z,12Z,15Z)/18:3(9Z,12Z,15Z)/18:3(9Z,12Z,15Z)/20:3(5Z,8Z,11Z)) + Cytidine monophosphate
PG(18:3(9Z,12Z,15Z)/18:3(9Z,12Z,15Z)) + CDP-DG(18:3(9Z,12Z,15Z)/20:3(8Z,11Z,14Z)) => CL(18:3(9Z,12Z,15Z)/18:3(9Z,12Z,15Z)/18:3(9Z,12Z,15Z)/20:3(8Z,11Z,14Z)) + Cytidine monophosphate
PG(18:3(9Z,12Z,15Z)/18:3(9Z,12Z,15Z)) + CDP-DG(18:3(9Z,12Z,15Z)/20:4(5Z,8Z,11Z,14Z)) => CL(18:3(9Z,12Z,15Z)/18:3(9Z,12Z,15Z)/18:3(9Z,12Z,15Z)/20:4(5Z,8Z,11Z,14Z)) + Cytidine monophosphate
PG(18:3(9Z,12Z,15Z)/18:3(9Z,12Z,15Z)) + CDP-DG(18:3(9Z,12Z,15Z)/20:4(8Z,11Z,14Z,17Z)) => CL(18:3(9Z,12Z,15Z)/18:3(9Z,12Z,15Z)/18:3(9Z,12Z,15Z)/20:4(8Z,11Z,14Z,17Z)) + Cytidine monophosphate
PG(18:3(9Z,12Z,15Z)/18:3(9Z,12Z,15Z)) + CDP-DG(18:3(9Z,12Z,15Z)/20:5(5Z,8Z,11Z,14Z,17Z)) => CL(18:3(9Z,12Z,15Z)/18:3(9Z,12Z,15Z)/18:3(9Z,12Z,15Z)/20:5(5Z,8Z,11Z,14Z,17Z)) + Cytidine monophosphate
PG(18:3(9Z,12Z,15Z)/18:3(9Z,12Z,15Z)) + CDP-DG(20:0/20:0) => CL(18:3(9Z,12Z,15Z)/18:3(9Z,12Z,15Z)/20:0/20:0) + Cytidine monophosphate
PG(18:3(9Z,12Z,15Z)/18:3(9Z,12Z,15Z)) + CDP-DG(20:0/20:3(5Z,8Z,11Z)) => CL(18:3(9Z,12Z,15Z)/18:3(9Z,12Z,15Z)/20:0/20:3(5Z,8Z,11Z)) + Cytidine monophosphate
PG(18:3(9Z,12Z,15Z)/18:3(9Z,12Z,15Z)) + CDP-DG(20:0/20:3(8Z,11Z,14Z)) => CL(18:3(9Z,12Z,15Z)/18:3(9Z,12Z,15Z)/20:0/20:3(8Z,11Z,14Z)) + Cytidine monophosphate
PG(18:3(9Z,12Z,15Z)/18:3(9Z,12Z,15Z)) + CDP-DG(20:0/20:4(5Z,8Z,11Z,14Z)) => CL(18:3(9Z,12Z,15Z)/18:3(9Z,12Z,15Z)/20:0/20:4(5Z,8Z,11Z,14Z)) + Cytidine monophosphate
PG(18:3(9Z,12Z,15Z)/18:3(9Z,12Z,15Z)) + CDP-DG(20:0/20:4(8Z,11Z,14Z,17Z)) => CL(18:3(9Z,12Z,15Z)/18:3(9Z,12Z,15Z)/20:0/20:4(8Z,11Z,14Z,17Z)) + Cytidine monophosphate
PG(18:3(9Z,12Z,15Z)/18:3(9Z,12Z,15Z)) + CDP-DG(20:0/20:5(5Z,8Z,11Z,14Z,17Z)) => CL(18:3(9Z,12Z,15Z)/18:3(9Z,12Z,15Z)/20:0/20:5(5Z,8Z,11Z,14Z,17Z)) + Cytidine monophosphate
PG(18:3(9Z,12Z,15Z)/18:3(9Z,12Z,15Z)) + CDP-DG(20:3(5Z,8Z,11Z)/20:3(5Z,8Z,11Z)) => CL(18:3(9Z,12Z,15Z)/18:3(9Z,12Z,15Z)/20:3(5Z,8Z,11Z)/20:3(5Z,8Z,11Z)) + Cytidine monophosphate
PG(18:3(9Z,12Z,15Z)/18:3(9Z,12Z,15Z)) + CDP-DG(20:3(5Z,8Z,11Z)/20:3(8Z,11Z,14Z)) => CL(18:3(9Z,12Z,15Z)/18:3(9Z,12Z,15Z)/20:3(5Z,8Z,11Z)/20:3(8Z,11Z,14Z)) + Cytidine monophosphate
PG(18:3(9Z,12Z,15Z)/18:3(9Z,12Z,15Z)) + CDP-DG(20:3(5Z,8Z,11Z)/20:4(5Z,8Z,11Z,14Z)) => CL(18:3(9Z,12Z,15Z)/18:3(9Z,12Z,15Z)/20:3(5Z,8Z,11Z)/20:4(5Z,8Z,11Z,14Z)) + Cytidine monophosphate
PG(18:3(9Z,12Z,15Z)/18:3(9Z,12Z,15Z)) + CDP-DG(20:3(5Z,8Z,11Z)/20:4(8Z,11Z,14Z,17Z)) => CL(18:3(9Z,12Z,15Z)/18:3(9Z,12Z,15Z)/20:3(5Z,8Z,11Z)/20:4(8Z,11Z,14Z,17Z)) + Cytidine monophosphate
PG(18:3(9Z,12Z,15Z)/18:3(9Z,12Z,15Z)) + CDP-DG(20:3(5Z,8Z,11Z)/20:5(5Z,8Z,11Z,14Z,17Z)) => CL(18:3(9Z,12Z,15Z)/18:3(9Z,12Z,15Z)/20:3(5Z,8Z,11Z)/20:5(5Z,8Z,11Z,14Z,17Z)) + Cytidine monophosphate
PG(18:3(9Z,12Z,15Z)/18:3(9Z,12Z,15Z)) + CDP-DG(20:3(8Z,11Z,14Z)/20:3(8Z,11Z,14Z)) => CL(18:3(9Z,12Z,15Z)/18:3(9Z,12Z,15Z)/20:3(8Z,11Z,14Z)/20:3(8Z,11Z,14Z)) + Cytidine monophosphate
PG(18:3(9Z,12Z,15Z)/18:3(9Z,12Z,15Z)) + CDP-DG(20:3(8Z,11Z,14Z)/20:4(5Z,8Z,11Z,14Z)) => CL(18:3(9Z,12Z,15Z)/18:3(9Z,12Z,15Z)/20:3(8Z,11Z,14Z)/20:4(5Z,8Z,11Z,14Z)) + Cytidine monophosphate
PG(18:3(9Z,12Z,15Z)/18:3(9Z,12Z,15Z)) + CDP-DG(20:3(8Z,11Z,14Z)/20:4(8Z,11Z,14Z,17Z)) => CL(18:3(9Z,12Z,15Z)/18:3(9Z,12Z,15Z)/20:3(8Z,11Z,14Z)/20:4(8Z,11Z,14Z,17Z)) + Cytidine monophosphate
PG(18:3(9Z,12Z,15Z)/18:3(9Z,12Z,15Z)) + CDP-DG(20:3(8Z,11Z,14Z)/20:5(5Z,8Z,11Z,14Z,17Z)) => CL(18:3(9Z,12Z,15Z)/18:3(9Z,12Z,15Z)/20:3(8Z,11Z,14Z)/20:5(5Z,8Z,11Z,14Z,17Z)) + Cytidine monophosphate
PG(18:3(9Z,12Z,15Z)/18:3(9Z,12Z,15Z)) + CDP-DG(20:4(5Z,8Z,11Z,14Z)/20:4(5Z,8Z,11Z,14Z)) => CL(18:3(9Z,12Z,15Z)/18:3(9Z,12Z,15Z)/20:4(5Z,8Z,11Z,14Z)/20:4(5Z,8Z,11Z,14Z)) + Cytidine monophosphate
PG(18:3(9Z,12Z,15Z)/18:3(9Z,12Z,15Z)) + CDP-DG(20:4(5Z,8Z,11Z,14Z)/20:4(8Z,11Z,14Z,17Z)) => CL(18:3(9Z,12Z,15Z)/18:3(9Z,12Z,15Z)/20:4(5Z,8Z,11Z,14Z)/20:4(8Z,11Z,14Z,17Z)) + Cytidine monophosphate
PG(18:3(9Z,12Z,15Z)/18:3(9Z,12Z,15Z)) + CDP-DG(20:4(5Z,8Z,11Z,14Z)/20:5(5Z,8Z,11Z,14Z,17Z)) => CL(18:3(9Z,12Z,15Z)/18:3(9Z,12Z,15Z)/20:4(5Z,8Z,11Z,14Z)/20:5(5Z,8Z,11Z,14Z,17Z)) + Cytidine monophosphate
PG(18:3(9Z,12Z,15Z)/18:3(9Z,12Z,15Z)) + CDP-DG(20:4(8Z,11Z,14Z,17Z)/20:4(8Z,11Z,14Z,17Z)) => CL(18:3(9Z,12Z,15Z)/18:3(9Z,12Z,15Z)/20:4(8Z,11Z,14Z,17Z)/20:4(8Z,11Z,14Z,17Z)) + Cytidine monophosphate
PG(18:3(9Z,12Z,15Z)/18:3(9Z,12Z,15Z)) + CDP-DG(20:4(8Z,11Z,14Z,17Z)/20:5(5Z,8Z,11Z,14Z,17Z)) => CL(18:3(9Z,12Z,15Z)/18:3(9Z,12Z,15Z)/20:4(8Z,11Z,14Z,17Z)/20:5(5Z,8Z,11Z,14Z,17Z)) + Cytidine monophosphate
PG(18:3(9Z,12Z,15Z)/18:3(9Z,12Z,15Z)) + CDP-DG(20:5(5Z,8Z,11Z,14Z,17Z)/20:5(5Z,8Z,11Z,14Z,17Z)) => CL(18:3(9Z,12Z,15Z)/18:3(9Z,12Z,15Z)/20:5(5Z,8Z,11Z,14Z,17Z)/20:5(5Z,8Z,11Z,14Z,17Z)) + Cytidine monophosphate
PG(18:3(9Z,12Z,15Z)/20:0) + CDP-DG(20:0/20:0) => CL(18:3(9Z,12Z,15Z)/20:0/20:0/20:0) + Cytidine monophosphate
PG(18:3(9Z,12Z,15Z)/20:0) + CDP-DG(20:0/20:3(5Z,8Z,11Z)) => CL(18:3(9Z,12Z,15Z)/20:0/20:0/20:3(5Z,8Z,11Z)) + Cytidine monophosphate
PG(18:3(9Z,12Z,15Z)/20:0) + CDP-DG(20:0/20:3(8Z,11Z,14Z)) => CL(18:3(9Z,12Z,15Z)/20:0/20:0/20:3(8Z,11Z,14Z)) + Cytidine monophosphate
PG(18:3(9Z,12Z,15Z)/20:0) + CDP-DG(20:0/20:4(5Z,8Z,11Z,14Z)) => CL(18:3(9Z,12Z,15Z)/20:0/20:0/20:4(5Z,8Z,11Z,14Z)) + Cytidine monophosphate
PG(18:3(9Z,12Z,15Z)/20:0) + CDP-DG(20:0/20:4(8Z,11Z,14Z,17Z)) => CL(18:3(9Z,12Z,15Z)/20:0/20:0/20:4(8Z,11Z,14Z,17Z)) + Cytidine monophosphate
PG(18:3(9Z,12Z,15Z)/20:0) + CDP-DG(20:0/20:5(5Z,8Z,11Z,14Z,17Z)) => CL(18:3(9Z,12Z,15Z)/20:0/20:0/20:5(5Z,8Z,11Z,14Z,17Z)) + Cytidine monophosphate
PG(18:3(9Z,12Z,15Z)/20:0) + CDP-DG(20:3(5Z,8Z,11Z)/20:3(5Z,8Z,11Z)) => CL(18:3(9Z,12Z,15Z)/20:0/20:3(5Z,8Z,11Z)/20:3(5Z,8Z,11Z)) + Cytidine monophosphate
PG(18:3(9Z,12Z,15Z)/20:0) + CDP-DG(20:3(5Z,8Z,11Z)/20:3(8Z,11Z,14Z)) => CL(18:3(9Z,12Z,15Z)/20:0/20:3(5Z,8Z,11Z)/20:3(8Z,11Z,14Z)) + Cytidine monophosphate
PG(18:3(9Z,12Z,15Z)/20:0) + CDP-DG(20:3(5Z,8Z,11Z)/20:4(5Z,8Z,11Z,14Z)) => CL(18:3(9Z,12Z,15Z)/20:0/20:3(5Z,8Z,11Z)/20:4(5Z,8Z,11Z,14Z)) + Cytidine monophosphate
PG(18:3(9Z,12Z,15Z)/20:0) + CDP-DG(20:3(5Z,8Z,11Z)/20:4(8Z,11Z,14Z,17Z)) => CL(18:3(9Z,12Z,15Z)/20:0/20:3(5Z,8Z,11Z)/20:4(8Z,11Z,14Z,17Z)) + Cytidine monophosphate
PG(18:3(9Z,12Z,15Z)/20:0) + CDP-DG(20:3(5Z,8Z,11Z)/20:5(5Z,8Z,11Z,14Z,17Z)) => CL(18:3(9Z,12Z,15Z)/20:0/20:3(5Z,8Z,11Z)/20:5(5Z,8Z,11Z,14Z,17Z)) + Cytidine monophosphate
PG(18:3(9Z,12Z,15Z)/20:0) + CDP-DG(20:3(8Z,11Z,14Z)/20:3(8Z,11Z,14Z)) => CL(18:3(9Z,12Z,15Z)/20:0/20:3(8Z,11Z,14Z)/20:3(8Z,11Z,14Z)) + Cytidine monophosphate
PG(18:3(9Z,12Z,15Z)/20:0) + CDP-DG(20:3(8Z,11Z,14Z)/20:4(5Z,8Z,11Z,14Z)) => CL(18:3(9Z,12Z,15Z)/20:0/20:3(8Z,11Z,14Z)/20:4(5Z,8Z,11Z,14Z)) + Cytidine monophosphate
PG(18:3(9Z,12Z,15Z)/20:0) + CDP-DG(20:3(8Z,11Z,14Z)/20:4(8Z,11Z,14Z,17Z)) => CL(18:3(9Z,12Z,15Z)/20:0/20:3(8Z,11Z,14Z)/20:4(8Z,11Z,14Z,17Z)) + Cytidine monophosphate
PG(18:3(9Z,12Z,15Z)/20:0) + CDP-DG(20:3(8Z,11Z,14Z)/20:5(5Z,8Z,11Z,14Z,17Z)) => CL(18:3(9Z,12Z,15Z)/20:0/20:3(8Z,11Z,14Z)/20:5(5Z,8Z,11Z,14Z,17Z)) + Cytidine monophosphate
PG(18:3(9Z,12Z,15Z)/20:0) + CDP-DG(20:4(5Z,8Z,11Z,14Z)/20:4(5Z,8Z,11Z,14Z)) => CL(18:3(9Z,12Z,15Z)/20:0/20:4(5Z,8Z,11Z,14Z)/20:4(5Z,8Z,11Z,14Z)) + Cytidine monophosphate
PG(18:3(9Z,12Z,15Z)/20:0) + CDP-DG(20:4(5Z,8Z,11Z,14Z)/20:4(8Z,11Z,14Z,17Z)) => CL(18:3(9Z,12Z,15Z)/20:0/20:4(5Z,8Z,11Z,14Z)/20:4(8Z,11Z,14Z,17Z)) + Cytidine monophosphate
PG(18:3(9Z,12Z,15Z)/20:0) + CDP-DG(20:4(5Z,8Z,11Z,14Z)/20:5(5Z,8Z,11Z,14Z,17Z)) => CL(18:3(9Z,12Z,15Z)/20:0/20:4(5Z,8Z,11Z,14Z)/20:5(5Z,8Z,11Z,14Z,17Z)) + Cytidine monophosphate
PG(18:3(9Z,12Z,15Z)/20:0) + CDP-DG(20:4(8Z,11Z,14Z,17Z)/20:4(8Z,11Z,14Z,17Z)) => CL(18:3(9Z,12Z,15Z)/20:0/20:4(8Z,11Z,14Z,17Z)/20:4(8Z,11Z,14Z,17Z)) + Cytidine monophosphate
PG(18:3(9Z,12Z,15Z)/20:0) + CDP-DG(20:4(8Z,11Z,14Z,17Z)/20:5(5Z,8Z,11Z,14Z,17Z)) => CL(18:3(9Z,12Z,15Z)/20:0/20:4(8Z,11Z,14Z,17Z)/20:5(5Z,8Z,11Z,14Z,17Z)) + Cytidine monophosphate
PG(18:3(9Z,12Z,15Z)/20:0) + CDP-DG(20:5(5Z,8Z,11Z,14Z,17Z)/20:5(5Z,8Z,11Z,14Z,17Z)) => CL(18:3(9Z,12Z,15Z)/20:0/20:5(5Z,8Z,11Z,14Z,17Z)/20:5(5Z,8Z,11Z,14Z,17Z)) + Cytidine monophosphate
PG(18:3(9Z,12Z,15Z)/20:3(5Z,8Z,11Z)) + CDP-DG(20:3(5Z,8Z,11Z)/20:3(5Z,8Z,11Z)) => CL(18:3(9Z,12Z,15Z)/20:3(5Z,8Z,11Z)/20:3(5Z,8Z,11Z)/20:3(5Z,8Z,11Z)) + Cytidine monophosphate
PG(18:3(9Z,12Z,15Z)/20:3(5Z,8Z,11Z)) + CDP-DG(20:3(5Z,8Z,11Z)/20:3(8Z,11Z,14Z)) => CL(18:3(9Z,12Z,15Z)/20:3(5Z,8Z,11Z)/20:3(5Z,8Z,11Z)/20:3(8Z,11Z,14Z)) + Cytidine monophosphate
PG(18:3(9Z,12Z,15Z)/20:3(5Z,8Z,11Z)) + CDP-DG(20:3(5Z,8Z,11Z)/20:4(5Z,8Z,11Z,14Z)) => CL(18:3(9Z,12Z,15Z)/20:3(5Z,8Z,11Z)/20:3(5Z,8Z,11Z)/20:4(5Z,8Z,11Z,14Z)) + Cytidine monophosphate
PG(18:3(9Z,12Z,15Z)/20:3(5Z,8Z,11Z)) + CDP-DG(20:3(5Z,8Z,11Z)/20:4(8Z,11Z,14Z,17Z)) => CL(18:3(9Z,12Z,15Z)/20:3(5Z,8Z,11Z)/20:3(5Z,8Z,11Z)/20:4(8Z,11Z,14Z,17Z)) + Cytidine monophosphate
PG(18:3(9Z,12Z,15Z)/20:3(5Z,8Z,11Z)) + CDP-DG(20:3(5Z,8Z,11Z)/20:5(5Z,8Z,11Z,14Z,17Z)) => CL(18:3(9Z,12Z,15Z)/20:3(5Z,8Z,11Z)/20:3(5Z,8Z,11Z)/20:5(5Z,8Z,11Z,14Z,17Z)) + Cytidine monophosphate
PG(18:3(9Z,12Z,15Z)/20:3(5Z,8Z,11Z)) + CDP-DG(20:3(8Z,11Z,14Z)/20:3(8Z,11Z,14Z)) => CL(18:3(9Z,12Z,15Z)/20:3(5Z,8Z,11Z)/20:3(8Z,11Z,14Z)/20:3(8Z,11Z,14Z)) + Cytidine monophosphate
PG(18:3(9Z,12Z,15Z)/20:3(5Z,8Z,11Z)) + CDP-DG(20:3(8Z,11Z,14Z)/20:4(5Z,8Z,11Z,14Z)) => CL(18:3(9Z,12Z,15Z)/20:3(5Z,8Z,11Z)/20:3(8Z,11Z,14Z)/20:4(5Z,8Z,11Z,14Z)) + Cytidine monophosphate
PG(18:3(9Z,12Z,15Z)/20:3(5Z,8Z,11Z)) + CDP-DG(20:3(8Z,11Z,14Z)/20:4(8Z,11Z,14Z,17Z)) => CL(18:3(9Z,12Z,15Z)/20:3(5Z,8Z,11Z)/20:3(8Z,11Z,14Z)/20:4(8Z,11Z,14Z,17Z)) + Cytidine monophosphate
PG(18:3(9Z,12Z,15Z)/20:3(5Z,8Z,11Z)) + CDP-DG(20:3(8Z,11Z,14Z)/20:5(5Z,8Z,11Z,14Z,17Z)) => CL(18:3(9Z,12Z,15Z)/20:3(5Z,8Z,11Z)/20:3(8Z,11Z,14Z)/20:5(5Z,8Z,11Z,14Z,17Z)) + Cytidine monophosphate
PG(18:3(9Z,12Z,15Z)/20:3(5Z,8Z,11Z)) + CDP-DG(20:4(5Z,8Z,11Z,14Z)/20:4(5Z,8Z,11Z,14Z)) => CL(18:3(9Z,12Z,15Z)/20:3(5Z,8Z,11Z)/20:4(5Z,8Z,11Z,14Z)/20:4(5Z,8Z,11Z,14Z)) + Cytidine monophosphate
PG(18:3(9Z,12Z,15Z)/20:3(5Z,8Z,11Z)) + CDP-DG(20:4(5Z,8Z,11Z,14Z)/20:4(8Z,11Z,14Z,17Z)) => CL(18:3(9Z,12Z,15Z)/20:3(5Z,8Z,11Z)/20:4(5Z,8Z,11Z,14Z)/20:4(8Z,11Z,14Z,17Z)) + Cytidine monophosphate
PG(18:3(9Z,12Z,15Z)/20:3(5Z,8Z,11Z)) + CDP-DG(20:4(5Z,8Z,11Z,14Z)/20:5(5Z,8Z,11Z,14Z,17Z)) => CL(18:3(9Z,12Z,15Z)/20:3(5Z,8Z,11Z)/20:4(5Z,8Z,11Z,14Z)/20:5(5Z,8Z,11Z,14Z,17Z)) + Cytidine monophosphate
PG(18:3(9Z,12Z,15Z)/20:3(5Z,8Z,11Z)) + CDP-DG(20:4(8Z,11Z,14Z,17Z)/20:4(8Z,11Z,14Z,17Z)) => CL(18:3(9Z,12Z,15Z)/20:3(5Z,8Z,11Z)/20:4(8Z,11Z,14Z,17Z)/20:4(8Z,11Z,14Z,17Z)) + Cytidine monophosphate
PG(18:3(9Z,12Z,15Z)/20:3(5Z,8Z,11Z)) + CDP-DG(20:4(8Z,11Z,14Z,17Z)/20:5(5Z,8Z,11Z,14Z,17Z)) => CL(18:3(9Z,12Z,15Z)/20:3(5Z,8Z,11Z)/20:4(8Z,11Z,14Z,17Z)/20:5(5Z,8Z,11Z,14Z,17Z)) + Cytidine monophosphate
PG(18:3(9Z,12Z,15Z)/20:3(5Z,8Z,11Z)) + CDP-DG(20:5(5Z,8Z,11Z,14Z,17Z)/20:5(5Z,8Z,11Z,14Z,17Z)) => CL(18:3(9Z,12Z,15Z)/20:3(5Z,8Z,11Z)/20:5(5Z,8Z,11Z,14Z,17Z)/20:5(5Z,8Z,11Z,14Z,17Z)) + Cytidine monophosphate
PG(18:3(9Z,12Z,15Z)/20:3(8Z,11Z,14Z)) + CDP-DG(20:3(8Z,11Z,14Z)/20:3(8Z,11Z,14Z)) => CL(18:3(9Z,12Z,15Z)/20:3(8Z,11Z,14Z)/20:3(8Z,11Z,14Z)/20:3(8Z,11Z,14Z)) + Cytidine monophosphate
PG(18:3(9Z,12Z,15Z)/20:3(8Z,11Z,14Z)) + CDP-DG(20:3(8Z,11Z,14Z)/20:4(5Z,8Z,11Z,14Z)) => CL(18:3(9Z,12Z,15Z)/20:3(8Z,11Z,14Z)/20:3(8Z,11Z,14Z)/20:4(5Z,8Z,11Z,14Z)) + Cytidine monophosphate
PG(18:3(9Z,12Z,15Z)/20:3(8Z,11Z,14Z)) + CDP-DG(20:3(8Z,11Z,14Z)/20:4(8Z,11Z,14Z,17Z)) => CL(18:3(9Z,12Z,15Z)/20:3(8Z,11Z,14Z)/20:3(8Z,11Z,14Z)/20:4(8Z,11Z,14Z,17Z)) + Cytidine monophosphate
PG(18:3(9Z,12Z,15Z)/20:3(8Z,11Z,14Z)) + CDP-DG(20:3(8Z,11Z,14Z)/20:5(5Z,8Z,11Z,14Z,17Z)) => CL(18:3(9Z,12Z,15Z)/20:3(8Z,11Z,14Z)/20:3(8Z,11Z,14Z)/20:5(5Z,8Z,11Z,14Z,17Z)) + Cytidine monophosphate
PG(18:3(9Z,12Z,15Z)/20:3(8Z,11Z,14Z)) + CDP-DG(20:4(5Z,8Z,11Z,14Z)/20:4(5Z,8Z,11Z,14Z)) => CL(18:3(9Z,12Z,15Z)/20:3(8Z,11Z,14Z)/20:4(5Z,8Z,11Z,14Z)/20:4(5Z,8Z,11Z,14Z)) + Cytidine monophosphate
PG(18:3(9Z,12Z,15Z)/20:3(8Z,11Z,14Z)) + CDP-DG(20:4(5Z,8Z,11Z,14Z)/20:4(8Z,11Z,14Z,17Z)) => CL(18:3(9Z,12Z,15Z)/20:3(8Z,11Z,14Z)/20:4(5Z,8Z,11Z,14Z)/20:4(8Z,11Z,14Z,17Z)) + Cytidine monophosphate
PG(18:3(9Z,12Z,15Z)/20:3(8Z,11Z,14Z)) + CDP-DG(20:4(5Z,8Z,11Z,14Z)/20:5(5Z,8Z,11Z,14Z,17Z)) => CL(18:3(9Z,12Z,15Z)/20:3(8Z,11Z,14Z)/20:4(5Z,8Z,11Z,14Z)/20:5(5Z,8Z,11Z,14Z,17Z)) + Cytidine monophosphate
PG(18:3(9Z,12Z,15Z)/20:3(8Z,11Z,14Z)) + CDP-DG(20:4(8Z,11Z,14Z,17Z)/20:4(8Z,11Z,14Z,17Z)) => CL(18:3(9Z,12Z,15Z)/20:3(8Z,11Z,14Z)/20:4(8Z,11Z,14Z,17Z)/20:4(8Z,11Z,14Z,17Z)) + Cytidine monophosphate
PG(18:3(9Z,12Z,15Z)/20:3(8Z,11Z,14Z)) + CDP-DG(20:4(8Z,11Z,14Z,17Z)/20:5(5Z,8Z,11Z,14Z,17Z)) => CL(18:3(9Z,12Z,15Z)/20:3(8Z,11Z,14Z)/20:4(8Z,11Z,14Z,17Z)/20:5(5Z,8Z,11Z,14Z,17Z)) + Cytidine monophosphate
PG(18:3(9Z,12Z,15Z)/20:3(8Z,11Z,14Z)) + CDP-DG(20:5(5Z,8Z,11Z,14Z,17Z)/20:5(5Z,8Z,11Z,14Z,17Z)) => CL(18:3(9Z,12Z,15Z)/20:3(8Z,11Z,14Z)/20:5(5Z,8Z,11Z,14Z,17Z)/20:5(5Z,8Z,11Z,14Z,17Z)) + Cytidine monophosphate
PG(18:3(9Z,12Z,15Z)/20:4(5Z,8Z,11Z,14Z)) + CDP-DG(20:4(5Z,8Z,11Z,14Z)/20:4(5Z,8Z,11Z,14Z)) => CL(18:3(9Z,12Z,15Z)/20:4(5Z,8Z,11Z,14Z)/20:4(5Z,8Z,11Z,14Z)/20:4(5Z,8Z,11Z,14Z)) + Cytidine monophosphate
PG(18:3(9Z,12Z,15Z)/20:4(5Z,8Z,11Z,14Z)) + CDP-DG(20:4(5Z,8Z,11Z,14Z)/20:4(8Z,11Z,14Z,17Z)) => CL(18:3(9Z,12Z,15Z)/20:4(5Z,8Z,11Z,14Z)/20:4(5Z,8Z,11Z,14Z)/20:4(8Z,11Z,14Z,17Z)) + Cytidine monophosphate
PG(18:3(9Z,12Z,15Z)/20:4(5Z,8Z,11Z,14Z)) + CDP-DG(20:4(5Z,8Z,11Z,14Z)/20:5(5Z,8Z,11Z,14Z,17Z)) => CL(18:3(9Z,12Z,15Z)/20:4(5Z,8Z,11Z,14Z)/20:4(5Z,8Z,11Z,14Z)/20:5(5Z,8Z,11Z,14Z,17Z)) + Cytidine monophosphate
PG(18:3(9Z,12Z,15Z)/20:4(5Z,8Z,11Z,14Z)) + CDP-DG(20:4(8Z,11Z,14Z,17Z)/20:4(8Z,11Z,14Z,17Z)) => CL(18:3(9Z,12Z,15Z)/20:4(5Z,8Z,11Z,14Z)/20:4(8Z,11Z,14Z,17Z)/20:4(8Z,11Z,14Z,17Z)) + Cytidine monophosphate
PG(18:3(9Z,12Z,15Z)/20:4(5Z,8Z,11Z,14Z)) + CDP-DG(20:4(8Z,11Z,14Z,17Z)/20:5(5Z,8Z,11Z,14Z,17Z)) => CL(18:3(9Z,12Z,15Z)/20:4(5Z,8Z,11Z,14Z)/20:4(8Z,11Z,14Z,17Z)/20:5(5Z,8Z,11Z,14Z,17Z)) + Cytidine monophosphate
PG(18:3(9Z,12Z,15Z)/20:4(5Z,8Z,11Z,14Z)) + CDP-DG(20:5(5Z,8Z,11Z,14Z,17Z)/20:5(5Z,8Z,11Z,14Z,17Z)) => CL(18:3(9Z,12Z,15Z)/20:4(5Z,8Z,11Z,14Z)/20:5(5Z,8Z,11Z,14Z,17Z)/20:5(5Z,8Z,11Z,14Z,17Z)) + Cytidine monophosphate
PG(18:3(9Z,12Z,15Z)/20:4(8Z,11Z,14Z,17Z)) + CDP-DG(20:4(8Z,11Z,14Z,17Z)/20:4(8Z,11Z,14Z,17Z)) => CL(18:3(9Z,12Z,15Z)/20:4(8Z,11Z,14Z,17Z)/20:4(8Z,11Z,14Z,17Z)/20:4(8Z,11Z,14Z,17Z)) + Cytidine monophosphate
PG(18:3(9Z,12Z,15Z)/20:4(8Z,11Z,14Z,17Z)) + CDP-DG(20:4(8Z,11Z,14Z,17Z)/20:5(5Z,8Z,11Z,14Z,17Z)) => CL(18:3(9Z,12Z,15Z)/20:4(8Z,11Z,14Z,17Z)/20:4(8Z,11Z,14Z,17Z)/20:5(5Z,8Z,11Z,14Z,17Z)) + Cytidine monophosphate
PG(18:3(9Z,12Z,15Z)/20:4(8Z,11Z,14Z,17Z)) + CDP-DG(20:5(5Z,8Z,11Z,14Z,17Z)/20:5(5Z,8Z,11Z,14Z,17Z)) => CL(18:3(9Z,12Z,15Z)/20:4(8Z,11Z,14Z,17Z)/20:5(5Z,8Z,11Z,14Z,17Z)/20:5(5Z,8Z,11Z,14Z,17Z)) + Cytidine monophosphate
PG(18:3(9Z,12Z,15Z)/20:5(5Z,8Z,11Z,14Z,17Z)) + CDP-DG(20:5(5Z,8Z,11Z,14Z,17Z)/20:5(5Z,8Z,11Z,14Z,17Z)) => CL(18:3(9Z,12Z,15Z)/20:5(5Z,8Z,11Z,14Z,17Z)/20:5(5Z,8Z,11Z,14Z,17Z)/20:5(5Z,8Z,11Z,14Z,17Z)) + Cytidine monophosphate
PG(20:0/20:0) + CDP-DG(20:0/20:0) => CL(20:0/20:0/20:0/20:0) + Cytidine monophosphate
PG(20:0/20:0) + CDP-DG(20:0/20:3(5Z,8Z,11Z)) => CL(20:0/20:0/20:0/20:3(5Z,8Z,11Z)) + Cytidine monophosphate
PG(20:0/20:0) + CDP-DG(20:0/20:3(8Z,11Z,14Z)) => CL(20:0/20:0/20:0/20:3(8Z,11Z,14Z)) + Cytidine monophosphate
PG(20:0/20:0) + CDP-DG(20:0/20:4(5Z,8Z,11Z,14Z)) => CL(20:0/20:0/20:0/20:4(5Z,8Z,11Z,14Z)) + Cytidine monophosphate
PG(20:0/20:0) + CDP-DG(20:0/20:4(8Z,11Z,14Z,17Z)) => CL(20:0/20:0/20:0/20:4(8Z,11Z,14Z,17Z)) + Cytidine monophosphate
PG(20:0/20:0) + CDP-DG(20:0/20:5(5Z,8Z,11Z,14Z,17Z)) => CL(20:0/20:0/20:0/20:5(5Z,8Z,11Z,14Z,17Z)) + Cytidine monophosphate
PG(20:0/20:0) + CDP-DG(20:3(5Z,8Z,11Z)/20:3(5Z,8Z,11Z)) => CL(20:0/20:0/20:3(5Z,8Z,11Z)/20:3(5Z,8Z,11Z)) + Cytidine monophosphate

Enzyme or complex: Cardiolipin synthase (Probable cardiolipin synthase (CMP-forming), crls-1, UniProt O01916) (part 18 of 19)